One subsystem of SRR9220139.asm1 (Gibbons-Lab/2021_microbiome_course_data), a genome-scale metabolic model of an organism or community that the file does not name: 7 reactions and 15 genes.
The model file names no subsystems; reactions are grouped by the subsystem or pathway that their identifiers have in BiGG, VMH, KEGG or MetaCyc, so a group may be only a fragment of its pathway.

1. CHOLD3
   Choline + NADP+ => Betaine aldehyde + H+ + NADPH  (cytosol)
   Genes: k141_111_2 or k141_199_11

2. Betaine-aldehyde dehydrogenase, EC 1.2.1.8
   Betaine aldehyde + H2O + NAD+ => Glycine betaine + 2 H+ + NADH  (cytosol)
   Genes: k141_108_16 or k141_118_54 or k141_224_51 or k141_4_33

3. DABAAT, EC 2.6.1.76
   L-2,4-Diaminobutanoate + 2-Oxoglutarate + H+ => L-Aspartate 4-semialdehyde + L-Glutamate  (cytosol)
   Genes: k141_55_6

4. Glycine-cleavage complex, EC 1.4.4.2
   Glycine + H+ + Lipoylprotein S2X => S Aminomethyldihydrolipoylprotein CH6NS2X + CO2  (cytosol)
   Genes: k141_124_23 or (k141_124_21 and k141_124_23) or (k141_124_22 and k141_124_23) or (k141_124_22 and k141_124_23 and k141_237_21)

5. 2-Oxobutanoate dehydrogenase, cytosolic
   2-Oxobutanoate + CoA + NAD+ => CO2 + NADH + Propanoyl-CoA  (cytosol)
   Genes: (k141_182_3 and k141_237_22) or (k141_237_21 and k141_237_22)

6. Serine racemase, EC 5.1.1.10, 5.1.1.18
   L-Serine <=> D-Serine  (cytosol)
   Genes: k141_54_20

7. L-serine ammonia-lyase, EC 4.3.1.15, 4.3.1.17, 4.3.1.19
   L-Serine => H+ + Ammonia + Pyruvate  (cytosol)
   Genes: k141_115_8

Genes: k141_108_16, k141_118_54, k141_224_51, k141_4_33, k141_111_2, k141_199_11, k141_55_6, k141_124_23, k141_124_21, k141_124_22, k141_237_21, k141_182_3, k141_237_22, k141_54_20, k141_115_8

Subsystem: Glycine, serine and threonine metabolism